Valine, leucine and isoleucine degradation in Salmonella dublin (strain CT_02021853)
Subsystem of Path2Models BMID000000140723, a genome-scale metabolic model of Salmonella dublin (strain CT_02021853). It holds 20 reactions and 14 genes.
The model assigns no subsystems; reactions are grouped by the KEGG pathway of their KEGG reaction, so a group may be only a fragment of its pathway. Arrows are two-way because the pipeline did not curate directions.

1. Acetyl-CoA:acetyl-CoA C-acetyltransferase, EC 2.3.1.16, 2.3.1.9
   CoA + acetoacetyl-CoA(4-) ⇌ 2 acetyl-CoA(4-)  (intracellular)
   Genes: SeD_A3352

2. acetyl-CoA:propanoyl-CoA 2-C-acetyltransferase, EC 2.3.1.16, 2.3.1.9
   CoA + 2-methylacetoacetyl-CoA(4-) ⇌ acetyl-CoA(4-) + propionyl-CoA(4-)  (intracellular)
   Genes: SeD_A2743 or SeD_A4368

3. (2S,3S)-3-Hydroxy-2-methylbutanoyl-CoA hydro-liase, EC 4.2.1.17
   H2O + 2-methylbut-2-enoyl-CoA ⇌ (2S,3S)-3-hydroxy-2-methylbutanoyl-CoA(4-)  (intracellular)
   Genes: SeD_A2742 or SeD_A4369

4. (2S,3S)-3-hydroxy-2-methylbutanoyl-CoA:NAD+ oxidoreductase, EC 1.1.1.178, 1.1.1.35
   H(+) + NADH(2-) + 2-methylacetoacetyl-CoA(4-) ⇌ (2S,3S)-3-hydroxy-2-methylbutanoyl-CoA(4-) + NAD(+)  (intracellular)
   Genes: SeD_A2742 or SeD_A4369

5. enzyme N6-(dihydrolipoyl)lysine:NAD+ oxidoreductase, EC 1.8.1.4
   H(+) + NADH(2-) + Enzyme N6-(lipoyl)lysine ⇌ dihydrolipoylprotein + NAD(+)  (intracellular)
   Genes: SeD_A0167 or SeD_A0830 or SeD_A0831 or SeD_A0165 or SeD_A0166

6. (S)-2-methylbutanoyl-CoA:enzyme N6-(dihydrolipoyl)lysine S-(2-methylbutanoyl)transferase, EC 2.3.1.168
   dihydrolipoylprotein + 2-methylbutanoyl-CoA ⇌ CoA + [Dihydrolipoyllysine-residue (2-methylpropanoyl)transferase] S-(2-methylbutanoyl)dihydrolipoyllysine  (intracellular)
   Genes: SeD_A0167

7. R07604, EC 1.2.4.4
   H(+) + [Dihydrolipoyllysine-residue (2-methylpropanoyl)transferase] S-(2-methylbutanoyl)dihydrolipoyllysine + Thiamine diphosphate ⇌ 2-Methyl-1-hydroxybutyl-TPP + Enzyme N6-(lipoyl)lysine  (intracellular)
   Genes: SeD_A0167

8. R07603, EC 1.2.4.4
   2 H(+) + (S)-3-methyl-2-oxovalerate + Thiamine diphosphate ⇌ CO(2) + 2-Methyl-1-hydroxybutyl-TPP  (intracellular)
   Genes: SeD_A0167

9. 3-Hydroxy-2-methylpropanoate:NAD+ oxidoreductase, EC 1.1.1.31, 1.1.1.35
   3-hydroxy-2-isobutyrate + NAD(+) ⇌ H(+) + NADH(2-) + (S)-methylmalonate semialdehyde  (intracellular)
   Genes: SeD_A2742 or SeD_A4369

10. L-leucine:NAD+ oxidoreductase (deaminating), EC 1.4.1.9
   H(+) + NADH(2-) + NH4(+) + 4-methyl-2-oxopentanoate ⇌ L-leucine zwitterion + H2O + NAD(+)  (intracellular)
   Genes: SeD_A4293

11. L-Leucine:2-oxoglutarate aminotransferase, EC 2.6.1.42, 2.6.1.6, 2.6.1.67
   4-methyl-2-oxopentanoate + L-glutamate ⇌ L-leucine zwitterion + 2-oxoglutarate  (intracellular)
   Genes: SeD_A4293 or MetaCyc_GH9O_4838_MONOMER

12. L-Valine:2-oxoglutarate aminotransferase, EC 2.6.1.42, 2.6.1.6
   3-methyl-2-oxobutanoate + L-glutamate ⇌ L-valine zwitterion + 2-oxoglutarate  (intracellular)
   Genes: SeD_A4293 or SeD_A4049 or MetaCyc_GH9O_4838_MONOMER

13. L-Isoleucine:2-oxoglutarate aminotransferase, EC 2.6.1.42, 2.6.1.67
   2-oxoglutarate + L-isoleucine zwitterion ⇌ (S)-3-methyl-2-oxovalerate + L-glutamate  (intracellular)
   Genes: SeD_A4293 or MetaCyc_GH9O_4838_MONOMER

14. L-Isoleucine:oxygen oxidoreductase (deaminating), EC 1.4.3.2
   H2O + L-isoleucine zwitterion + dioxygen ⇌ NH4(+) + hydrogen peroxide + (S)-3-methyl-2-oxovalerate  (intracellular)
   Genes: SeD_A4293

15. L-Valine:NAD+ oxidoreductase(deaminating), EC 1.4.1.23, 1.4.1.9
   H(+) + NADH(2-) + NH4(+) + 3-methyl-2-oxobutanoate ⇌ L-valine zwitterion + H2O + NAD(+)  (intracellular)
   Genes: SeD_A4049 or SeD_A4293

16. (S)-3-Hydroxyisobutyryl-CoA hydro-lyase, EC 4.2.1.17
   H2O + methacrylyl-CoA ⇌ (S)-3-hydroxyisobutyryl-CoA  (intracellular)
   Genes: SeD_A2742 or SeD_A4369

17. 2-methylpropanoyl-CoA:(acceptor) 2,3-oxidoreductase, EC 1.3.8.1, 1.3.8.7, 1.3.99.-, 1.3.99.12
   AH2 + methacrylyl-CoA ⇌ isobutyryl-CoA + an oxidized electron acceptor  (intracellular)
   Genes: SeD_A0960

18. (S)-2-methylbutanoyl-CoA:acceptor 2,3-oxidoreductase, EC 1.3.8.1, 1.3.8.7, 1.3.99.12, 1.3.99.2, 1.3.99.3
   AH2 + 2-methylbut-2-enoyl-CoA ⇌ 2-methylbutanoyl-CoA + an oxidized electron acceptor  (intracellular)
   Genes: SeD_A0960

19. 3-methylbutanoyl-CoA:(acceptor) 2,3-oxidoreductase, EC 1.3.8.4, 1.3.8.7, 1.3.99.10, 1.3.99.3
   H(+) + isovaleryl-CoA + FAD ⇌ H(+) + FADH2 + 3-methylbut-2-enoyl-CoA  (intracellular)
   Genes: SeD_A0960

20. 3-Hydroxyisopentyl-CoA hydro-lyase, EC 4.2.1.17
   H2O + 3-methylbut-2-enoyl-CoA ⇌ 3-hydroxyisovaleryl-CoA  (intracellular)
   Genes: SeD_A2742 or SeD_A4369